A KEGG organism pathway
Organism: Paenibacillus protaetiae (Prokaryotes > Bacteria > Bacilli > Paenibacillus) (part 1 of 2)
Projected from a reference pathway through KEGG orthologs, so not all of it need apply to this organism.

Reaction sequence 1:
(1) Pyruvate <=> (S)-2-Acetolactate. (S)-2-Acetolactate + CO2 <=> 2 Pyruvate (R00226, EC 2.2.1.6). Catalysed by acetolactate synthase I/II/III large subunit: ilvB (ET464_10040); acetolactate synthase I/III small subunit: ilvN (ET464_10035).
(2) (S)-2-Acetolactate <=> 3-Hydroxy-3-methyl-2-oxobutanoic acid (R05071, EC 1.1.1.86). Catalysed by ketol-acid reductoisomerase: ilvC (ET464_10030).
(3) 3-Hydroxy-3-methyl-2-oxobutanoic acid <=> (R)-2,3-Dihydroxy-3-methylbutanoate. (R)-2,3-Dihydroxy-3-methylbutanoate + NADP+ <=> 3-Hydroxy-3-methyl-2-oxobutanoic acid + NADPH + H+ (R04440, EC 1.1.1.86). Catalysed by ketol-acid reductoisomerase: ilvC.
Alternative to steps 2-3: (S)-2-Acetolactate => (R)-2,3-Dihydroxy-3-methylbutanoate. (R)-2,3-Dihydroxy-3-methylbutanoate + NADP+ <=> (S)-2-Acetolactate + NADPH + H+ (R04439, EC 1.1.1.86). Catalysed by ketol-acid reductoisomerase: ilvC.
(4) (R)-2,3-Dihydroxy-3-methylbutanoate <=> 3-Methyl-2-oxobutanoic acid. (R)-2,3-Dihydroxy-3-methylbutanoate <=> 3-Methyl-2-oxobutanoic acid + H2O (R04441, EC 4.2.1.9). Catalysed by dihydroxy-acid dehydratase: ilvD (ET464_01255).
(5) 3-Methyl-2-oxobutanoic acid <=> L-Valine. L-Valine + 2-Oxoglutarate <=> 3-Methyl-2-oxobutanoic acid + L-Glutamate (R01214, EC 2.6.1.42). Catalysed by branched-chain amino acid aminotransferase: ET464_15800.
(6) New starting compound: 2-Oxobutanoate <=> (S)-2-Aceto-2-hydroxybutanoate. Pyruvate + 2-Oxobutanoate <=> (S)-2-Aceto-2-hydroxybutanoate + CO2 (R08648, EC 2.2.1.6). Catalysed by acetolactate synthase I/II/III large subunit: ilvB; acetolactate synthase I/III small subunit: ilvN.
(7) (S)-2-Aceto-2-hydroxybutanoate <=> (R)-3-Hydroxy-3-methyl-2-oxopentanoate (R05069, EC 1.1.1.86). Catalysed by ketol-acid reductoisomerase: ilvC.
(8) (R)-3-Hydroxy-3-methyl-2-oxopentanoate <=> (R)-2,3-Dihydroxy-3-methylpentanoate. (R)-2,3-Dihydroxy-3-methylpentanoate + NADP+ <=> (R)-3-Hydroxy-3-methyl-2-oxopentanoate + NADPH + H+ (R05068, EC 1.1.1.86). Catalysed by ketol-acid reductoisomerase: ilvC.
(9) (R)-2,3-Dihydroxy-3-methylpentanoate <=> (S)-3-Methyl-2-oxopentanoic acid. (R)-2,3-Dihydroxy-3-methylpentanoate <=> (S)-3-Methyl-2-oxopentanoic acid + H2O (R05070, EC 4.2.1.9). Catalysed by dihydroxy-acid dehydratase: ilvD.
(10) (S)-3-Methyl-2-oxopentanoic acid <=> L-Isoleucine. L-Isoleucine + 2-Oxoglutarate <=> (S)-3-Methyl-2-oxopentanoic acid + L-Glutamate (R02199, EC 2.6.1.42). Catalysed by branched-chain amino acid aminotransferase: ET464_15800.

Reaction sequence 2:
(1) 5-Phospho-alpha-D-ribose 1-diphosphate <=> 1-(5-Phospho-D-ribosyl)-ATP. 1-(5-Phospho-D-ribosyl)-ATP + Diphosphate <=> ATP + 5-Phospho-alpha-D-ribose 1-diphosphate (R01071, EC 2.4.2.17). Catalysed by ATP phosphoribosyltransferase: ET464_13935; ATP phosphoribosyltransferase regulatory subunit: ET464_13940.
(2) 1-(5-Phospho-D-ribosyl)-ATP <=> Phosphoribosyl-AMP. 1-(5-Phospho-D-ribosyl)-ATP + H2O <=> Phosphoribosyl-AMP + Diphosphate (R04035, EC 3.6.1.31). Catalysed by phosphoribosyl-AMP cyclohydrolase / phosphoribosyl-ATP pyrophosphohydrolase: ET464_13905.
(3) Phosphoribosyl-AMP <=> 5-(5-Phospho-D-ribosylaminoformimino)-1-(5-phosphoribosyl)-imidazole-4-carboxamide. Phosphoribosyl-AMP + H2O <=> 5-(5-Phospho-D-ribosylaminoformimino)-1-(5-phosphoribosyl)-imidazole-4-carboxamide (R04037, EC 3.5.4.19). Catalysed by phosphoribosyl-AMP cyclohydrolase / phosphoribosyl-ATP pyrophosphohydrolase: ET464_13905.
(4) 5-(5-Phospho-D-ribosylaminoformimino)-1-(5-phosphoribosyl)-imidazole-4-carboxamide <=> N-(5'-Phospho-D-1'-ribulosylformimino)-5-amino-1-(5''-phospho-D-ribosyl)-4-imidazolecarboxamide (R04640, EC 5.3.1.16). Catalysed by phosphoribosylformimino-5-aminoimidazole carboxamide ribotide isomerase: hisA (ET464_13915).
(5) N-(5'-Phospho-D-1'-ribulosylformimino)-5-amino-1-(5''-phospho-D-ribosyl)-4-imidazolecarboxamide <=> D-erythro-1-(Imidazol-4-yl)glycerol 3-phosphate. N-(5'-Phospho-D-1'-ribulosylformimino)-5-amino-1-(5''-phospho-D-ribosyl)-4-imidazolecarboxamide + L-Glutamine <=> D-erythro-1-(Imidazol-4-yl)glycerol 3-phosphate + 1-(5'-Phosphoribosyl)-5-amino-4-imidazolecarboxamide + L-Glutamate (R04558, EC 4.3.2.10). Catalysed by imidazole glycerol-phosphate synthase subunit HisF: hisF (ET464_13910); imidazole glycerol-phosphate synthase subunit HisH: hisH (ET464_13920).
(6) D-erythro-1-(Imidazol-4-yl)glycerol 3-phosphate <=> 3-(Imidazol-4-yl)-2-oxopropyl phosphate. D-erythro-1-(Imidazol-4-yl)glycerol 3-phosphate <=> 3-(Imidazol-4-yl)-2-oxopropyl phosphate + H2O (R03457, EC 4.2.1.19). Catalysed by imidazoleglycerol-phosphate dehydratase: hisB (ET464_13925).
(7) 3-(Imidazol-4-yl)-2-oxopropyl phosphate <=> L-Histidinol phosphate. L-Histidinol phosphate + 2-Oxoglutarate <=> 3-(Imidazol-4-yl)-2-oxopropyl phosphate + L-Glutamate (R03243, EC 2.6.1.9). Catalysed by histidinol-phosphate aminotransferase: ET464_06825, ET464_16115.
(8) L-Histidinol phosphate <=> L-Histidinol. L-Histidinol phosphate + H2O <=> L-Histidinol + Orthophosphate (R03013, EC 3.1.3.15). Catalysed by histidinol-phosphatase (PHP family): hisJ (ET464_11545), ET464_19590.
(9) L-Histidinol <=> L-Histidinal. L-Histidinol + NAD+ <=> L-Histidinal + NADH + H+ (R03012, EC 1.1.1.23). Catalysed by histidinol dehydrogenase: hisD (ET464_11885).
(10) L-Histidinal <=> L-Histidine. L-Histidinal + H2O + NAD+ <=> L-Histidine + NADH + H+ (R01163, EC 1.1.1.23). Catalysed by histidinol dehydrogenase: hisD.

Reaction sequence 3:
(1) GTP <=> 2,5-Diamino-6-(5-phospho-D-ribosylamino)pyrimidin-4(3H)-one. GTP + 4 H2O <=> Formate + 2,5-Diamino-6-(5-phospho-D-ribosylamino)pyrimidin-4(3H)-one + 2 Orthophosphate (R00425, EC 3.5.4.25). Catalysed by GTP cyclohydrolase II: ET464_18395; 3,4-dihydroxy 2-butanone 4-phosphate synthase / GTP cyclohydrolase II: ET464_07145.
(2) 2,5-Diamino-6-(5-phospho-D-ribosylamino)pyrimidin-4(3H)-one <=> 5-Amino-6-(5'-phosphoribosylamino)uracil. 2,5-Diamino-6-(5-phospho-D-ribosylamino)pyrimidin-4(3H)-one + H2O <=> 5-Amino-6-(5'-phosphoribosylamino)uracil + Ammonia (R03459, EC 3.5.4.26). Catalysed by diaminohydroxyphosphoribosylaminopyrimidine deaminase / 5-amino-6-(5-phosphoribosylamino)uracil reductase: ribD (ET464_07155).
(3) 5-Amino-6-(5'-phosphoribosylamino)uracil <=> 5-Amino-6-(5'-phospho-D-ribitylamino)uracil. 5-Amino-6-(5'-phospho-D-ribitylamino)uracil + NADP+ <=> 5-Amino-6-(5'-phosphoribosylamino)uracil + NADPH + H+ (R03458, EC 1.1.1.193). Catalysed by diaminohydroxyphosphoribosylaminopyrimidine deaminase / 5-amino-6-(5-phosphoribosylamino)uracil reductase: ribD.
(4) 5-Amino-6-(5'-phospho-D-ribitylamino)uracil <=> 5-Amino-6-(1-D-ribitylamino)uracil. 5-Amino-6-(5'-phospho-D-ribitylamino)uracil + H2O <=> 5-Amino-6-(1-D-ribitylamino)uracil + Orthophosphate (R07280, EC 3.1.3.104). Catalysed by 5-amino-6-(5-phospho-D-ribitylamino)uracil phosphatase: ET464_12435, ET464_19335.
(5) New starting compound: D-Ribulose 5-phosphate <=> L-3,4-Dihydroxybutan-2-one 4-phosphate. D-Ribulose 5-phosphate <=> L-3,4-Dihydroxybutan-2-one 4-phosphate + Formate (R07281, EC 4.1.99.12). Catalysed by 3,4-dihydroxy 2-butanone 4-phosphate synthase / GTP cyclohydrolase II: ET464_07145.
(6) 5-Amino-6-(1-D-ribitylamino)uracil + L-3,4-Dihydroxybutan-2-one 4-phosphate <=> 6,7-Dimethyl-8-(D-ribityl)lumazine. 5-Amino-6-(1-D-ribitylamino)uracil + L-3,4-Dihydroxybutan-2-one 4-phosphate <=> 6,7-Dimethyl-8-(D-ribityl)lumazine + 2 H2O + Orthophosphate (R04457, EC 2.5.1.78). Catalysed by 6,7-dimethyl-8-ribityllumazine synthase: ET464_07140.
(7) 6,7-Dimethyl-8-(D-ribityl)lumazine <=> Riboflavin. 2 6,7-Dimethyl-8-(D-ribityl)lumazine <=> Riboflavin + 5-Amino-6-(1-D-ribitylamino)uracil (R00066, EC 2.5.1.9). Catalysed by riboflavin synthase: ET464_07150.
(8) Riboflavin <=> FMN. ATP + Riboflavin <=> ADP + FMN (R00549, EC 2.7.1.26). Catalysed by riboflavin kinase / FMN adenylyltransferase: ET464_03825.
(9) FMN <=> FAD. ATP + FMN <=> Diphosphate + FAD (R00161, EC 2.7.7.2). Catalysed by riboflavin kinase / FMN adenylyltransferase: ET464_03825.

Reaction sequence 4:
(1) D-Glyceraldehyde 3-phosphate + Pyruvate <=> 1-Deoxy-D-xylulose 5-phosphate. Pyruvate + D-Glyceraldehyde 3-phosphate <=> 1-Deoxy-D-xylulose 5-phosphate + CO2 (R05636, EC 2.2.1.7). Catalysed by 1-deoxy-D-xylulose-5-phosphate synthase: dxs (ET464_07320).
(2) 1-Deoxy-D-xylulose 5-phosphate <=> 2-C-Methyl-D-erythritol 4-phosphate. 2-C-Methyl-D-erythritol 4-phosphate + NADP+ <=> 1-Deoxy-D-xylulose 5-phosphate + NADPH + H+ (R05688, EC 1.1.1.267). Catalysed by 1-deoxy-D-xylulose-5-phosphate reductoisomerase: ET464_03765.
(3) 2-C-Methyl-D-erythritol 4-phosphate <=> 4-(Cytidine 5'-diphospho)-2-C-methyl-D-erythritol. 2-C-Methyl-D-erythritol 4-phosphate + CTP <=> 4-(Cytidine 5'-diphospho)-2-C-methyl-D-erythritol + Diphosphate (R05633, EC 2.7.7.60). Catalysed by 2-C-methyl-D-erythritol 4-phosphate cytidylyltransferase: ispD (ET464_16995).
(4) 4-(Cytidine 5'-diphospho)-2-C-methyl-D-erythritol <=> 2-Phospho-4-(cytidine 5'-diphospho)-2-C-methyl-D-erythritol. 4-(Cytidine 5'-diphospho)-2-C-methyl-D-erythritol + ATP <=> 2-Phospho-4-(cytidine 5'-diphospho)-2-C-methyl-D-erythritol + ADP (R05634, EC 2.7.1.148). Catalysed by 4-diphosphocytidyl-2-C-methyl-D-erythritol kinase: ET464_14785.
(5) 2-Phospho-4-(cytidine 5'-diphospho)-2-C-methyl-D-erythritol <=> 2-C-Methyl-D-erythritol 2,4-cyclodiphosphate. 2-Phospho-4-(cytidine 5'-diphospho)-2-C-methyl-D-erythritol <=> 2-C-Methyl-D-erythritol 2,4-cyclodiphosphate + CMP (R05637, EC 4.6.1.12). Catalysed by 2-C-methyl-D-erythritol 2,4-cyclodiphosphate synthase: ET464_17000.
(6) 2-C-Methyl-D-erythritol 2,4-cyclodiphosphate <=> 1-Hydroxy-2-methyl-2-butenyl 4-diphosphate. 2-C-Methyl-D-erythritol 2,4-cyclodiphosphate + 2 Reduced ferredoxin <=> 1-Hydroxy-2-methyl-2-butenyl 4-diphosphate + H2O + 2 Oxidized ferredoxin (R08689, EC 1.17.7.1). Catalysed by (E)-4-hydroxy-3-methylbut-2-enyl-diphosphate synthase: ET464_00805. Alternatively: 1-Hydroxy-2-methyl-2-butenyl 4-diphosphate + H2O + Oxidized flavodoxin <=> 2-C-Methyl-D-erythritol 2,4-cyclodiphosphate + Reduced flavodoxin (R10859, EC 1.17.7.3). Catalysed by (E)-4-hydroxy-3-methylbut-2-enyl-diphosphate synthase: ET464_00805.
(7) 1-Hydroxy-2-methyl-2-butenyl 4-diphosphate <=> Isopentenyl diphosphate. 1-Hydroxy-2-methyl-2-butenyl 4-diphosphate + 2 Reduced ferredoxin + 2 H+ <=> Isopentenyl diphosphate + 2 Oxidized ferredoxin + H2O (R05884, EC 1.17.7.4). Catalysed by 4-hydroxy-3-methylbut-2-en-1-yl diphosphate reductase: ET464_00060.
(8) Isopentenyl diphosphate <=> Dimethylallyl diphosphate (R01123, EC 5.3.3.2). Catalysed by isopentenyl-diphosphate Delta-isomerase: ET464_00700.

Reaction sequence 5:
(1) L-Aspartate <=> 4-Phospho-L-aspartate. ATP + L-Aspartate <=> ADP + 4-Phospho-L-aspartate (R00480, EC 2.7.2.4). Catalysed by aspartate kinase: dapG (ET464_03865), ET464_07425.
(2) 4-Phospho-L-aspartate <=> L-Aspartate 4-semialdehyde. L-Aspartate 4-semialdehyde + Orthophosphate + NADP+ <=> 4-Phospho-L-aspartate + NADPH + H+ (R02291, EC 1.2.1.11). Catalysed by aspartate-semialdehyde dehydrogenase: asd (ET464_04575).
(3) L-Aspartate 4-semialdehyde <=> (2S,4S)-4-Hydroxy-2,3,4,5-tetrahydrodipicolinate. L-Aspartate 4-semialdehyde + Pyruvate <=> (2S,4S)-4-Hydroxy-2,3,4,5-tetrahydrodipicolinate + H2O (R10147, EC 4.3.3.7). Catalysed by 4-hydroxy-tetrahydrodipicolinate synthase: dapA (ET464_03870).
(4) (2S,4S)-4-Hydroxy-2,3,4,5-tetrahydrodipicolinate <=> 2,3,4,5-Tetrahydrodipicolinate. 2,3,4,5-Tetrahydrodipicolinate + NAD+ + H2O <=> (2S,4S)-4-Hydroxy-2,3,4,5-tetrahydrodipicolinate + NADH + H+ (R04198, EC 1.17.1.8). Catalysed by 4-hydroxy-tetrahydrodipicolinate reductase: ET464_06745. Alternatively: 2,3,4,5-Tetrahydrodipicolinate + NADP+ + H2O <=> (2S,4S)-4-Hydroxy-2,3,4,5-tetrahydrodipicolinate + NADPH + H+ (R04199, EC 1.17.1.8). Catalysed by 4-hydroxy-tetrahydrodipicolinate reductase: ET464_06745.
(5) 2,3,4,5-Tetrahydrodipicolinate <=> LL-2,6-Diaminoheptanedioate. LL-2,6-Diaminoheptanedioate + 2-Oxoglutarate <=> 2,3,4,5-Tetrahydrodipicolinate + L-Glutamate + H2O (R07613, EC 2.6.1.83). Catalysed by LL-diaminopimelate aminotransferase: ET464_02625, ET464_09605.
(6) LL-2,6-Diaminoheptanedioate <=> meso-2,6-Diaminoheptanedioate (R02735, EC 5.1.1.7). Catalysed by diaminopimelate epimerase: ET464_03055.
(7) meso-2,6-Diaminoheptanedioate <=> L-Lysine. meso-2,6-Diaminoheptanedioate <=> L-Lysine + CO2 (R00451, EC 4.1.1.20). Catalysed by diaminopimelate decarboxylase: lysA (ET464_07165).

Reaction sequence 6:
(1) Phosphoenolpyruvate + D-Erythrose 4-phosphate <=> 2-Dehydro-3-deoxy-D-arabino-heptonate 7-phosphate. Phosphoenolpyruvate + D-Erythrose 4-phosphate + H2O <=> 2-Dehydro-3-deoxy-D-arabino-heptonate 7-phosphate + Orthophosphate (R01826, EC 2.5.1.54). Catalysed by 3-deoxy-7-phosphoheptulonate synthase: aroF (ET464_00065); 3-deoxy-7-phosphoheptulonate synthase / chorismate mutase: aroF (ET464_16185).
(2) 2-Dehydro-3-deoxy-D-arabino-heptonate 7-phosphate <=> 3-Dehydroquinate. 2-Dehydro-3-deoxy-D-arabino-heptonate 7-phosphate <=> 3-Dehydroquinate + Orthophosphate (R03083, EC 4.2.3.4). Catalysed by 3-dehydroquinate synthase: ET464_06865.
(3) 3-Dehydroquinate <=> 3-Dehydroshikimate. 3-Dehydroquinate <=> 3-Dehydroshikimate + H2O (R03084, EC 4.2.1.10). Catalysed by 3-dehydroquinate dehydratase II: aroQ (ET464_07440).
(4) 3-Dehydroshikimate <=> Shikimate. Shikimate + NADP+ <=> 3-Dehydroshikimate + NADPH + H+ (R02413, EC 1.1.1.25). Catalysed by shikimate dehydrogenase: aroE (ET464_01815).
(5) Shikimate <=> Shikimate 3-phosphate. ATP + Shikimate <=> ADP + Shikimate 3-phosphate (R02412, EC 2.7.1.71). Catalysed by shikimate kinase: ET464_02865.
(6) Shikimate 3-phosphate <=> 5-O-(1-Carboxyvinyl)-3-phosphoshikimate. Phosphoenolpyruvate + Shikimate 3-phosphate <=> Orthophosphate + 5-O-(1-Carboxyvinyl)-3-phosphoshikimate (R03460, EC 2.5.1.19). Catalysed by 3-phosphoshikimate 1-carboxyvinyltransferase: aroA (ET464_02870).
(7) 5-O-(1-Carboxyvinyl)-3-phosphoshikimate <=> Chorismate. 5-O-(1-Carboxyvinyl)-3-phosphoshikimate <=> Chorismate + Orthophosphate (R01714, EC 4.2.3.5). Catalysed by chorismate synthase: ET464_05740.

Reaction sequence 7:
(1) L-Aspartate <=> 4-Phospho-L-aspartate. Reaction R00480 (dapG, ET464_07425), as in step 1 of reaction sequence 5.
(2) 4-Phospho-L-aspartate <=> L-Aspartate 4-semialdehyde. Reaction R02291 (asd), as in step 2 of reaction sequence 5.
(3) L-Aspartate 4-semialdehyde <=> L-Homoserine. L-Homoserine + NAD+ <=> L-Aspartate 4-semialdehyde + NADH + H+ (R01773, EC 1.1.1.3). Catalysed by homoserine dehydrogenase: ET464_01000. Alternatively: L-Homoserine + NADP+ <=> L-Aspartate 4-semialdehyde + NADPH + H+ (R01775, EC 1.1.1.3). Catalysed by homoserine dehydrogenase: ET464_01000.
(4) L-Homoserine <=> O-Phospho-L-homoserine. ATP + L-Homoserine <=> ADP + O-Phospho-L-homoserine (R01771, EC 2.7.1.39). Catalysed by homoserine kinase: ET464_01005; homoserine kinase type II: ET464_05985.
(5) O-Phospho-L-homoserine <=> L-Threonine. O-Phospho-L-homoserine + H2O <=> L-Threonine + Orthophosphate (R01466, EC 4.2.3.1). Catalysed by threonine synthase: ET464_19115.

Reaction sequence 8:
(1) L-Valine <=> 3-Methyl-2-oxobutanoic acid. Reaction R01214 (ET464_15800), as in step 5 of reaction sequence 1.
(2) 3-Methyl-2-oxobutanoic acid <=> 2-Dehydropantoate. 5,10-Methylenetetrahydrofolate + 3-Methyl-2-oxobutanoic acid + H2O <=> Tetrahydrofolate + 2-Dehydropantoate (R01226, EC 2.1.2.11). Catalysed by 3-methyl-2-oxobutanoate hydroxymethyltransferase: panB (ET464_06715).
(3) 2-Dehydropantoate <=> (R)-Pantoate. (R)-Pantoate + NADP+ <=> 2-Dehydropantoate + NADPH + H+ (R02472, EC 1.1.1.169). Catalysed by 2-dehydropantoate 2-reductase: ET464_02445.
(4) New starting compound: L-Aspartate <=> beta-Alanine. L-Aspartate <=> beta-Alanine + CO2 (R00489, EC 4.1.1.11). Catalysed by aspartate 1-decarboxylase: panD (ET464_06705).
(5) (R)-Pantoate + beta-Alanine <=> Pantothenate. ATP + (R)-Pantoate + beta-Alanine <=> AMP + Diphosphate + Pantothenate (R02473, EC 6.3.2.1). Catalysed by pantoate--beta-alanine ligase: ET464_06710.

Reaction sequence 9:
(1) 3-Methyl-2-oxobutanoic acid + Acetyl-CoA <=> alpha-Isopropylmalate. alpha-Isopropylmalate + CoA <=> Acetyl-CoA + 3-Methyl-2-oxobutanoic acid + H2O (R01213, EC 2.3.3.13). Catalysed by 2-isopropylmalate synthase: ET464_08210, ET464_08795, leuA (ET464_13580).
(2) alpha-Isopropylmalate <=> (2R,3S)-3-Isopropylmalate. alpha-Isopropylmalate <=> 2-Isopropylmaleate + H2O (R03968, EC 4.2.1.33). Catalysed by 3-isopropylmalate/(R)-2-methylmalate dehydratase large subunit: leuC (ET464_06600); 3-isopropylmalate/(R)-2-methylmalate dehydratase small subunit: leuD (ET464_06595). Then: (2R,3S)-3-Isopropylmalate <=> 2-Isopropylmaleate + H2O (R04001, EC 4.2.1.33). Catalysed by 3-isopropylmalate/(R)-2-methylmalate dehydratase large subunit: leuC; 3-isopropylmalate/(R)-2-methylmalate dehydratase small subunit: leuD.
(3) (2R,3S)-3-Isopropylmalate => 4-Methyl-2-oxopentanoate. (2R,3S)-3-Isopropylmalate + NAD+ <=> (2S)-2-Isopropyl-3-oxosuccinate + NADH + H+ (R04426, EC 1.1.1.85). Catalysed by 3-isopropylmalate dehydrogenase: leuB (ET464_10025). Then: 4-Methyl-2-oxopentanoate + CO2 <=> (2S)-2-Isopropyl-3-oxosuccinate (R01652). Non-enzymatic.

Reaction sequence 10:
(1) Dimethylallyl diphosphate + Isopentenyl diphosphate <=> Geranyl diphosphate. Dimethylallyl diphosphate + Isopentenyl diphosphate <=> Diphosphate + Geranyl diphosphate (R01658, EC 2.5.1.1). Catalysed by geranylgeranyl diphosphate synthase, type II: ET464_07325.
(2) Geranyl diphosphate + Isopentenyl diphosphate <=> trans,trans-Farnesyl diphosphate. Geranyl diphosphate + Isopentenyl diphosphate <=> Diphosphate + trans,trans-Farnesyl diphosphate (R02003, EC 2.5.1.10). Catalysed by geranylgeranyl diphosphate synthase, type II: ET464_07325.
(3) trans,trans-Farnesyl diphosphate + Isopentenyl diphosphate <=> Geranylgeranyl diphosphate. trans,trans-Farnesyl diphosphate + Isopentenyl diphosphate <=> Diphosphate + Geranylgeranyl diphosphate (R02061, EC 2.5.1.29). Catalysed by geranylgeranyl diphosphate synthase, type II: ET464_07325.

Reaction sequence 11:
(1) L-Serine <=> O-Acetyl-L-serine. L-Serine + Acetyl-CoA <=> O-Acetyl-L-serine + CoA (R00586, EC 2.3.1.30). Catalysed by serine O-acetyltransferase: cysE (ET464_17015).
(2) O-Acetyl-L-serine + Hydrogen sulfide <=> L-Cysteine. O-Acetyl-L-serine + Hydrogen sulfide <=> L-Cysteine + Acetate (R00897, EC 2.5.1.47). Catalysed by cysteine synthase: cysK (ET464_14505).

Reaction sequence 12 (genes listed for only part of it):
(1) L-Glutamate <=> L-Glutamyl-tRNA(Glu). Reaction R05578. No gene is listed for this step.
(2) L-Glutamyl-tRNA(Glu) <=> (S)-4-Amino-5-oxopentanoate. L-Glutamyl-tRNA(Glu) + NADPH + H+ <=> (S)-4-Amino-5-oxopentanoate + tRNA(Glu) + NADP+ (R04109, EC 1.2.1.70). Catalysed by glutamyl-tRNA reductase: ET464_00845.
(3) (S)-4-Amino-5-oxopentanoate <=> 5-Aminolevulinate. 5-Aminolevulinate <=> (S)-4-Amino-5-oxopentanoate (R02272, EC 5.4.3.8). Catalysed by glutamate-1-semialdehyde 2,1-aminomutase: hemL (ET464_00875), ET464_12380.
(4) 5-Aminolevulinate <=> Porphobilinogen. 2 5-Aminolevulinate <=> Porphobilinogen + 2 H2O (R00036, EC 4.2.1.24). Catalysed by porphobilinogen synthase: hemB (ET464_00870).
(5) Porphobilinogen <=> Hydroxymethylbilane. 4 Porphobilinogen + H2O <=> Hydroxymethylbilane + 4 Ammonia (R00084, EC 2.5.1.61). Catalysed by hydroxymethylbilane synthase: ET464_00860.
(6) Hydroxymethylbilane <=> Uroporphyrinogen III. Hydroxymethylbilane <=> Uroporphyrinogen III + H2O (R03165, EC 4.2.1.75). Catalysed by uroporphyrinogen III methyltransferase / synthase: cobA (ET464_00865).
(7) Uroporphyrinogen III <=> Coproporphyrinogen III. Uroporphyrinogen III <=> Coproporphyrinogen III + 4 CO2 (R03197, EC 4.1.1.37). Catalysed by uroporphyrinogen decarboxylase: hemE (ET464_08380).
(8) Coproporphyrinogen III <=> Protoporphyrinogen IX. Reaction R03220 or R06895. No gene is listed for this step.
(9) Protoporphyrinogen IX <=> Protoporphyrin. Protoporphyrinogen IX + 3 Oxygen <=> Protoporphyrin + 3 Hydrogen peroxide (R03222, EC 1.3.3.4). Catalysed by protoporphyrinogen/coproporphyrinogen III oxidase: ET464_05225. Alternatively: Protoporphyrinogen IX + 3 Quinone <=> Protoporphyrin + 3 Hydroquinone (R09489, EC 1.3.5.3). Catalysed by menaquinone-dependent protoporphyrinogen oxidase: ET464_05840.
(10) Protoporphyrin <=> Heme. Protoporphyrin + Fe2+ <=> Heme + 2 H+ (R00310, EC 4.98.1.1). Catalysed by protoporphyrin/coproporphyrin ferrochelatase: ET464_08375.

Reaction sequence 13 (genes listed for only part of it):
(1) L-Glutamyl-tRNA(Glu) <=> (S)-4-Amino-5-oxopentanoate. Reaction R04109 (ET464_00845), as in step 2 of reaction sequence 12.
(2) (S)-4-Amino-5-oxopentanoate <=> 5-Aminolevulinate. Reaction R02272 (hemL, ET464_12380), as in step 3 of reaction sequence 12.
(3) 5-Aminolevulinate <=> Porphobilinogen. Reaction R00036 (hemB), as in step 4 of reaction sequence 12.
(4) Porphobilinogen <=> Hydroxymethylbilane. Reaction R00084 (ET464_00860), as in step 5 of reaction sequence 12.
(5) Hydroxymethylbilane <=> Uroporphyrinogen III. Reaction R03165 (cobA), as in step 6 of reaction sequence 12.
(6) Uroporphyrinogen III <=> Precorrin 2. 2 S-Adenosyl-L-methionine + Uroporphyrinogen III <=> 2 S-Adenosyl-L-homocysteine + Precorrin 2 (R03194, EC 2.1.1.107). Catalysed by uroporphyrinogen III methyltransferase / synthase: cobA.
(7) Precorrin 2 <=> Sirohydrochlorin. Precorrin 2 + NAD+ <=> Sirohydrochlorin + NADH + H+ (R03947, EC 1.3.1.76). Catalysed by precorrin-2 dehydrogenase: ET464_00855.
(8) Sirohydrochlorin <=> Siroheme. Reaction R02864. No gene is listed for this step.

Reaction sequence 14:
(1) Chorismate <=> Anthranilate. Chorismate + Ammonia <=> Anthranilate + Pyruvate + H2O (R00985, EC 4.1.3.27). Catalysed by anthranilate synthase component I: trpE (ET464_06855). Alternatively: Chorismate + L-Glutamine <=> Anthranilate + Pyruvate + L-Glutamate (R00986, EC 4.1.3.27). Catalysed by anthranilate synthase component I: trpE.
(2) Anthranilate <=> N-(5-Phospho-D-ribosyl)anthranilate. N-(5-Phospho-D-ribosyl)anthranilate + Diphosphate <=> Anthranilate + 5-Phospho-alpha-D-ribose 1-diphosphate (R01073, EC 2.4.2.18). Catalysed by anthranilate phosphoribosyltransferase: trpD (ET464_06850).
(3) N-(5-Phospho-D-ribosyl)anthranilate <=> 1-(2-Carboxyphenylamino)-1-deoxy-D-ribulose 5-phosphate (R03509, EC 5.3.1.24). Catalysed by phosphoribosylanthranilate isomerase: ET464_06840.
(4) 1-(2-Carboxyphenylamino)-1-deoxy-D-ribulose 5-phosphate <=> Indoleglycerol phosphate. 1-(2-Carboxyphenylamino)-1-deoxy-D-ribulose 5-phosphate <=> Indoleglycerol phosphate + CO2 + H2O (R03508, EC 4.1.1.48). Catalysed by indole-3-glycerol phosphate synthase: trpC (ET464_06845).
(5) Indoleglycerol phosphate <=> L-Tryptophan. L-Serine + Indoleglycerol phosphate <=> L-Tryptophan + D-Glyceraldehyde 3-phosphate + H2O (R02722, EC 4.2.1.20). Catalysed by tryptophan synthase alpha chain: ET464_06830; tryptophan synthase beta chain: trpB (ET464_06835).

Reaction sequence 15 (genes listed for only part of it):
(1) Ammonia <=> L-Glutamine. ATP + L-Glutamate + Ammonia <=> ADP + Orthophosphate + L-Glutamine (R00253, EC 6.3.1.2). Catalysed by glutamine synthetase: glnA (ET464_00070), glnA (ET464_06265).
(2) L-Glutamine <=> Carbamoyl phosphate. 2 ATP + L-Glutamine + HCO3- + H2O <=> 2 ADP + Orthophosphate + L-Glutamate + Carbamoyl phosphate (R00575, EC 6.3.5.5). Catalysed by carbamoyl-phosphate synthase large subunit: carB (ET464_02650).
(3) Carbamoyl phosphate <=> L-Citrulline. Carbamoyl phosphate + L-Ornithine <=> Orthophosphate + L-Citrulline (R01398, EC 2.1.3.3). Catalysed by ornithine carbamoyltransferase: argF (ET464_16780).
(4) L-Citrulline <=> N-(L-Arginino)succinate. ATP + L-Citrulline + L-Aspartate <=> AMP + Diphosphate + N-(L-Arginino)succinate (R01954, EC 6.3.4.5). Catalysed by argininosuccinate synthase: ET464_16785.
(5) N-(L-Arginino)succinate <=> L-Arginine. N-(L-Arginino)succinate <=> Fumarate + L-Arginine (R01086, EC 4.3.2.1). Catalysed by argininosuccinate lyase: argH (ET464_07835), argH (ET464_16790).
(6) L-Arginine <=> CO2 + Ammonia. Reaction R13308. No gene is listed for this step.

Reaction sequence 16 (genes listed for only part of it):
(1) Acetyl-CoA + Oxaloacetate <=> Citrate. Citrate + CoA <=> Acetyl-CoA + H2O + Oxaloacetate (R00351, EC 2.3.3.5). Catalysed by 2-methylcitrate synthase: citZ (ET464_00655).
(2) Citrate <=> cis-Aconitate. Citrate <=> cis-Aconitate + H2O (R01325, EC 4.2.1.3). Catalysed by aconitate hydratase A / 2-methylisocitrate dehydratase: acnA (ET464_17825).
(3) cis-Aconitate <=> Isocitrate. Isocitrate <=> cis-Aconitate + H2O (R01900, EC 4.2.1.3). Catalysed by aconitate hydratase A / 2-methylisocitrate dehydratase: acnA.
(4) Isocitrate <=> Glyoxylate. Reaction R00479. No gene is listed for this step.
(5) Acetyl-CoA + Glyoxylate => (S)-Malate. Reaction R00472 or R00473 then R10612. No gene is listed for this step.
(6) (S)-Malate <=> Oxaloacetate. (S)-Malate + NAD+ <=> Oxaloacetate + NADH + H+ (R00342, EC 1.1.1.37). Catalysed by malate dehydrogenase: mdh (ET464_00665).

Reaction sequence 17:
(1) Chorismate <=> Prephenate (R01715, EC 5.4.99.5). Catalysed by chorismate mutase: aroH (ET464_06860); chorismate mutase: ET464_00995; 3-deoxy-7-phosphoheptulonate synthase / chorismate mutase: aroF.
(2) Prephenate <=> Phenylpyruvate. Prephenate <=> Phenylpyruvate + H2O + CO2 (R01373, EC 4.2.1.51). Catalysed by prephenate dehydratase: pheA (ET464_01010).
(3) Phenylpyruvate <=> L-Phenylalanine. L-Phenylalanine + 2-Oxoglutarate <=> Phenylpyruvate + L-Glutamate (R00694, EC 2.6.1.9). Catalysed by histidinol-phosphate aminotransferase: ET464_06825, ET464_16115.

Further reactions:
trans,trans-Farnesyl diphosphate <=> Presqualene diphosphate. 2 trans,trans-Farnesyl diphosphate <=> Diphosphate + Presqualene diphosphate (R00702, EC 2.5.1.21). Catalysed by farnesyl-diphosphate farnesyltransferase: ET464_05595.
Presqualene diphosphate <=> Squalene. Presqualene diphosphate + NADPH + H+ <=> Diphosphate + Squalene + NADP+ (R02872, EC 2.5.1.21). Catalysed by farnesyl-diphosphate farnesyltransferase: ET464_05595.
3-Oxo-OPC8-CoA <=> OPC6-CoA. OPC6-CoA + Acetyl-CoA <=> CoA + 3-Oxo-OPC8-CoA (R07891, EC 2.3.1.16). Catalysed by acetyl-CoA acyltransferase: ET464_12740.
3-Oxo-OPC6-CoA <=> OPC4-CoA. OPC4-CoA + Acetyl-CoA <=> CoA + 3-Oxo-OPC6-CoA (R07895, EC 2.3.1.16). Catalysed by acetyl-CoA acyltransferase: ET464_12740.
3-Oxo-OPC4-CoA <=> (+)-7-Isojasmonic acid CoA. (+)-7-Isojasmonic acid CoA + Acetyl-CoA <=> CoA + 3-Oxo-OPC4-CoA (R07899, EC 2.3.1.16). Catalysed by acetyl-CoA acyltransferase: ET464_12740.
Acetyl-CoA <=> Acetoacetyl-CoA. 2 Acetyl-CoA <=> CoA + Acetoacetyl-CoA (R00238, EC 2.3.1.16, 2.3.1.9). Catalysed by acetyl-CoA C-acetyltransferase: ET464_04960; acetyl-CoA acyltransferase: ET464_12740.
trans-Anhydromevalonate 5-phosphate <=> Isopentenyl phosphate. trans-Anhydromevalonate 5-phosphate <=> Isopentenyl phosphate + CO2 (R12895, EC 4.1.1.126). Catalysed by flavin prenyltransferase: ET464_06890.
2-Phosphoglycolate <=> Glycolate. 2-Phosphoglycolate + H2O <=> Glycolate + Orthophosphate (R01334, EC 3.1.3.18). Catalysed by phosphoglycolate phosphatase: ET464_00545.
Hydrogen peroxide <=> Oxygen. 2 Hydrogen peroxide <=> Oxygen + 2 H2O (R00009, EC 1.11.1.6). Catalysed by catalase: ET464_09465, ET464_16025.
Glycine <=> L-Serine. 5,10-Methylenetetrahydrofolate + Glycine + H2O <=> Tetrahydrofolate + L-Serine (R00945, EC 2.1.2.1). Catalysed by glycine hydroxymethyltransferase: ET464_16230.
Hydroxypyruvate <=> D-Glycerate. D-Glycerate + NAD+ <=> Hydroxypyruvate + NADH + H+ (R01388, EC 1.1.1.81). Catalysed by glyoxylate/hydroxypyruvate/2-ketogluconate reductase: ET464_04510.
Hydroxypyruvate <=> D-Glycerate. D-Glycerate + NADP+ <=> Hydroxypyruvate + NADPH + H+ (R01392, EC 1.1.1.79, 1.1.1.81). Catalysed by glyoxylate/hydroxypyruvate/2-ketogluconate reductase: ET464_04510.
Glycine <=> Ammonia. Glycine + Tetrahydrofolate + NAD+ <=> 5,10-Methylenetetrahydrofolate + Ammonia + CO2 + NADH + H+ (R01221, EC 1.4.1.27). Catalysed by dihydrolipoyl dehydrogenase: lpdA (ET464_06075), lpdA (ET464_07280).
1,4-Dihydroxy-2-naphthoate + all-trans-Polyprenyl diphosphate <=> Demethylmenaquinol. all-trans-Polyprenyl diphosphate + 1,4-Dihydroxy-2-naphthoate <=> Demethylmenaquinol + Diphosphate + CO2 (R10757, EC 2.5.1.74). Catalysed by 1,4-dihydroxy-2-naphthoate polyprenyltransferase: ET464_02355.
Demethylmenaquinol <=> Menaquinol. Demethylmenaquinol + S-Adenosyl-L-methionine <=> Menaquinol + S-Adenosyl-L-homocysteine (R09736, EC 2.1.1.163). Catalysed by demethylmenaquinone methyltransferase / 2-methoxy-6-polyprenyl-1,4-benzoquinol methylase: ET464_06900.
4-Hydroxybenzoate + all-trans-Polyprenyl diphosphate <=> 4-Hydroxy-3-polyprenylbenzoate. all-trans-Polyprenyl diphosphate + 4-Hydroxybenzoate <=> 4-Hydroxy-3-polyprenylbenzoate + Diphosphate (R05000, EC 2.5.1.39). Catalysed by 4-hydroxybenzoate polyprenyltransferase: ET464_06895.
4-Hydroxy-3-polyprenylbenzoate <=> 2-Polyprenylphenol. 2-Polyprenylphenol + CO2 <=> 4-Hydroxy-3-polyprenylbenzoate (R04985, EC 4.1.1.98). Catalysed by flavin prenyltransferase: ET464_06890.
2-Methoxy-6-all-trans-polyprenyl-1,4-benzoquinol <=> 5-Methoxy-2-methyl-3-(all-trans-polyprenyl)benzene-1,4-diol. S-Adenosyl-L-methionine + 2-Methoxy-6-all-trans-polyprenyl-1,4-benzoquinol <=> S-Adenosyl-L-homocysteine + 5-Methoxy-2-methyl-3-(all-trans-polyprenyl)benzene-1,4-diol (R09737, EC 2.1.1.201). Catalysed by demethylmenaquinone methyltransferase / 2-methoxy-6-polyprenyl-1,4-benzoquinol methylase: ET464_06900.
D-Fructose 6-phosphate <=> D-Mannose 6-phosphate. D-Mannose 6-phosphate <=> D-Fructose 6-phosphate (R00772, EC 5.3.1.8). Catalysed by mannose-6-phosphate isomerase: ET464_10135.
D-Mannose 1-phosphate <=> GDP-mannose. GTP + D-Mannose 1-phosphate <=> Diphosphate + GDP-mannose (R00885, EC 2.7.7.13). Catalysed by mannose-1-phosphate guanylyltransferase: ET464_03295, ET464_10415, ET464_13155, ET464_18965.
Anthraniloyl-CoA <=> 2-Methylquinolin-4-ol. Anthraniloyl-CoA + 2 Malonyl-CoA <=> 2-Methylquinolin-4-ol + 3 CO2 + 3 CoA (R12049, EC 2.3.1.-). Catalysed by acyl carrier protein: acpP (ET464_03415), acpP (ET464_15640).
Indoleglycerol phosphate <=> Indole. Indoleglycerol phosphate <=> Indole + D-Glyceraldehyde 3-phosphate (R02340, EC 4.2.1.20). Catalysed by tryptophan synthase alpha chain: ET464_06830; tryptophan synthase beta chain: trpB.
L-Methionine <=> S-Adenosyl-L-methionine. Orthophosphate + Diphosphate + S-Adenosyl-L-methionine <=> ATP + L-Methionine + H2O (R00177, EC 2.5.1.6). Catalysed by S-adenosylmethionine synthetase: ET464_16470.
O-Phospho-L-serine <=> N-[(2S)-2-Amino-2-carboxyethyl]-L-glutamate. O-Phospho-L-serine + L-Glutamate <=> N-[(2S)-2-Amino-2-carboxyethyl]-L-glutamate + Orthophosphate (R11705, EC 2.5.1.140). Catalysed by N-(2-amino-2-carboxyethyl)-L-glutamate synthase: sbnA (ET464_01305).
D-Glucose 1-phosphate <=> ADP-glucose. ATP + D-Glucose 1-phosphate <=> Diphosphate + ADP-glucose (R00948, EC 2.7.7.27). Catalysed by glucose-1-phosphate adenylyltransferase: glgD (ET464_07550).
ADP-glucose <=> Amylose. ADP-glucose + Amylose <=> ADP + Amylose (R02421, EC 2.4.1.21). Catalysed by starch synthase: glgA (ET464_07545).
D-Glucose 1-phosphate <=> dTDP-glucose. dTTP + D-Glucose 1-phosphate <=> Diphosphate + dTDP-glucose (R02328, EC 2.7.7.24). Catalysed by glucose-1-phosphate thymidylyltransferase: ET464_11045.
Fe-coproporphyrin III <=> Heme. Fe-coproporphyrin III + 2 Hydrogen peroxide <=> Heme + 2 CO2 + 4 H2O (R11522, EC 1.3.98.5). Catalysed by hydrogen peroxide-dependent heme synthase: ET464_19480.
L-Arogenate <=> L-Phenylalanine. L-Arogenate <=> L-Phenylalanine + H2O + CO2 (R00691, EC 4.2.1.51). Catalysed by prephenate dehydratase: pheA.
4,4'-Diaponeurosporenic acid <=> Glucosyl-4,4'-diaponeurosporenoate (R07655, EC 2.4.1.-). Catalysed by 4,4'-diaponeurosporenoate glycosyltransferase: ET464_02755.
trans,trans-Farnesyl diphosphate <=> di-trans,poly-cis-Undecaprenyl diphosphate. trans,trans-Farnesyl diphosphate + 8 Isopentenyl diphosphate <=> di-trans,poly-cis-Undecaprenyl diphosphate + 8 Diphosphate (R06447, EC 2.5.1.31). Catalysed by undecaprenyl diphosphate synthase: ET464_03755.
trans,trans-Farnesyl diphosphate <=> all-trans-Heptaprenyl diphosphate. trans,trans-Farnesyl diphosphate + 4 Isopentenyl diphosphate <=> all-trans-Heptaprenyl diphosphate + 4 Diphosphate (R09247, EC 2.5.1.30). Catalysed by heptaprenyl diphosphate synthase component 1: ET464_06905; heptaprenyl diphosphate synthase component 2: ET464_06880.
Acyl-carrier protein + Malonyl-CoA <=> Malonyl-[acyl-carrier protein]. Malonyl-CoA + Acyl-carrier protein <=> CoA + Malonyl-[acyl-carrier protein] (R01626, EC 2.3.1.39). Catalysed by [acyl-carrier-protein] S-malonyltransferase: fabD (ET464_03405).
Acetyl-CoA <=> Malonyl-CoA. ATP + Acetyl-CoA + HCO3- <=> ADP + Orthophosphate + Malonyl-CoA (R00742, EC 6.4.1.2). Catalysed by acetyl-CoA carboxylase, biotin carboxylase subunit: accC (ET464_07365); acetyl-CoA carboxylase carboxyl transferase subunit alpha: accA (ET464_00625); acetyl-CoA carboxylase carboxyl transferase subunit beta: ET464_00620; acetyl-CoA carboxylase biotin carboxyl carrier protein: accB (ET464_07370).
Acetaldehyde <=> Acetate. Acetaldehyde + NAD+ + H2O <=> Acetate + NADH + H+ (R00710, EC 1.2.1.3). Catalysed by aldehyde dehydrogenase (NAD+): ET464_04485.
Acetate <=> Acetyl-CoA. ATP + Acetate + CoA <=> AMP + Diphosphate + Acetyl-CoA (R00235, EC 6.2.1.1). Catalysed by acetyl-CoA synthetase: acsA (ET464_02920), ET464_05535.
Propanoyl-CoA + Acetyl-CoA <=> 2-Methylacetoacetyl-CoA. Propanoyl-CoA + Acetyl-CoA <=> CoA + 2-Methylacetoacetyl-CoA (R00927, EC 2.3.1.16). Catalysed by acetyl-CoA acyltransferase: ET464_12740.
cis-beta-D-Glucosyl-2-hydroxycinnamate <=> cis-2-Hydroxycinnamate. cis-beta-D-Glucosyl-2-hydroxycinnamate + H2O <=> cis-2-Hydroxycinnamate + D-Glucose (R04998, EC 3.2.1.21). Catalysed by beta-glucosidase: ET464_04750, ET464_04755, ET464_05255, ET464_13530, ET464_18790.
Malonyl-CoA <=> Dodecanoyl-[acyl-carrier protein]. Malonyl-CoA + Acetyl-CoA <=> Dodecanoyl-[acyl-carrier protein] (R11671). Catalysed by 3-oxoacyl-[acyl-carrier protein] reductase: fabG (ET464_03410), ET464_03910, ET464_04945, ET464_12620, ET464_15485; enoyl-[acyl-carrier protein] reductase I: fabI (ET464_05750); [acyl-carrier-protein] S-malonyltransferase: fabD.

The pathway described above: Biosynthesis of secondary metabolites - Paenibacillus protaetiae
KEGG pathway pprt01110
Class: Pathway map
